One subsystem of 2702.110 (emmamglass/Gardnerella_Pangenome), a genome-scale metabolic model of Gardnerella vaginalis: 7 reactions and 9 genes.
The model file names no subsystems; reactions are grouped by the subsystem or pathway that their identifiers have in BiGG, VMH, KEGG or MetaCyc, so a group may be only a fragment of its pathway.
Gene identifiers with a prefix, such as ctet:BN906_02139, appear to be sequence matches in KEGG and can belong to other species.

1. Phosphatidylglycerol:Membrane-Derived-Oligosaccharide-D-Glucose Glycerophosphotransferase, EC 2.7.8.20
   Phosphatidylglycerol + Diglucosyl-diacylglycerol <=> Glycerophosphoglycoglycerolipid + 1,2-Diacyl-sn-glycerol  (cytosol)
   Genes: ctet:BN906_02139

2. ATP:1,2-diacylglycerol 3-phosphotransferase, EC 2.7.1.107
   1,2-Diacyl-sn-glycerol + ATP <=> 1,2-diacyl-sn-glycerol 3-phosphate + ADP + H+  (cytosol)
   Genes: bdn:BBDE_0462 or apr:Apre_0330

3. Acyl-Coa:1-Acyl-Sn-Glycerol-3-Phosphate 2-O-Acyltransferase, EC 2.3.1.51
   CoA + 2 H+ + 1,2-diacyl-sn-glycerol 3-phosphate <=> 1-Acyl-sn-glycerol 3-phosphate + Acyl-CoA  (cytosol)
   Genes: aey:CDG81_06980 or gvg:HMPREF0421_20601

4. Diacylglycerol Acylhydrolase, EC 3.1.1.3, 3.1.1.79
   H2O + 1,2-Diacyl-sn-glycerol <=> Carboxylic acid + Glyceride + H+  (cytosol)
   Genes: pbw:D172_005850

5. UDPglucose:1,2-diacylglycerol 3-D-glucosyltransferase, EC 2.4.1.157, 2.4.1.336
   UDP-glucose + 1,2-Diacyl-sn-glycerol <=> Glcbeta1->3acyl2Gro + UDP  (cytosol)
   Genes: gvg:HMPREF0421_20434

6. Sn-Glycerol-3-Phosphate Phosphohydrolase, EC 3.1.3.21
   Glycerol-3-phosphate + H2O => Glycerol + Phosphate  (cytosol)
   Genes: gvh:HMPREF9231_0959 or goq:ACH46_11765

7. Triacylglycerol acylhydrolase, EC 3.1.1.3
   Triglyceride + H2O <=> 1,2-Diacyl-sn-glycerol + Fatty acid + H+  (cytosol)
   Genes: pbw:D172_005850

Genes: bdn:BBDE_0462, apr:Apre_0330, ctet:BN906_02139, aey:CDG81_06980, gvg:HMPREF0421_20601, gvh:HMPREF9231_0959, goq:ACH46_11765, pbw:D172_005850, gvg:HMPREF0421_20434

Subsystem: Glycerolipid metabolism